Citrate cycle (TCA cycle) in Symbiobacterium thermophilum IAM 14863
Subsystem of Symbiobacterium thermophilum IAM 14863 (ModelSEED/ProjectNotebooks), a genome-scale metabolic model of Symbiobacterium thermophilum IAM 14863. It holds 10 reactions and 12 genes.
The model file names no subsystems; reactions are grouped by the subsystem or pathway that their identifiers have in BiGG, VMH, KEGG or MetaCyc, so a group may be only a fragment of its pathway.

reaction | equation | compartment | EC | gene rule | PMID
(S)-Malate hydro-lyase | L-Malate <=> Fumarate + H2O | cytosol | 4.2.1.2 | peg_2532 or peg_2531 or peg_2426 or peg_2425 | -
Isocitrate:NAD+ oxidoreductase (decarboxylating) | Isocitrate + NAD => NADH + 2-Oxoglutarate + CO2 | cytosol | 1.1.1.286, 1.1.1.41 | peg_1876 | -
isocitrate hydro-lyase | Isocitrate <=> cis-Aconitate + H2O | cytosol | 4.2.1.3 | peg_3034 | -
citrate hydro-lyase | Citrate <=> cis-Aconitate + H2O | cytosol | 4.2.1.3, 4.2.1.4 | peg_3034 | -
Isocitrate:NADP+ oxidoreductase (decarboxylating) | NADP + Isocitrate <=> NADPH + Oxalosuccinate + H+ | cytosol | 1.1.1.42 | peg_2434 | -
Oxalosuccinate:NADP+ oxidoreductase (decarboxylating) | Oxalosuccinate + H+ => 2-Oxoglutarate + CO2 | cytosol | 1.1.1.42, 4.1.1.- | peg_2434 | -
Succinate:CoA ligase (ADP-forming) | CoA + Succinate + ATP <=> ADP + Phosphate + Succinyl-CoA | cytosol | 6.2.1.5 | peg_2423 and peg_2422 | -
Pyruvate:carbon-dioxide ligase (ADP-forming) | Pyruvate + H2CO3 + ATP <=> ADP + Phosphate + Oxaloacetate + H+ | cytosol | 6.4.1.1 | peg_2103 | -
Citrate oxaloacetate-lyase ((pro-3S)-CH2COO- -> acetyl-CoA) | Acetyl-CoA + Oxaloacetate + H2O => CoA + Citrate + H+ | cytosol | 2.3.3.1, 2.3.3.16, 2.3.3.3 | peg_2432 | -
(S)-malate:NAD+ oxidoreductase | L-Malate + NAD <=> NADH + Oxaloacetate + H+ | cytosol | 1.1.1.299, 1.1.1.37 | peg_2433 | -

Genes: peg_3034, peg_2532, peg_2531, peg_2426, peg_2425, peg_1876, peg_2434, peg_2423, peg_2422, peg_2103, peg_2432, peg_2433